Valine, leucine and isoleucine degradation in Parageobacillus toebii
Subsystem of Parageobacillus_toebii_MAG_02__testmultiplegenomes_RAST_fbamodel_SEED_model (TheMEMOLab/SalmonMicrobialGenomeAtlas_SMGA), a genome-scale metabolic model of Parageobacillus toebii. It holds 20 reactions and 31 genes.
The model file names no subsystems; reactions are grouped by the subsystem or pathway that their identifiers have in BiGG, VMH, KEGG or MetaCyc, so a group may be only a fragment of its pathway.

reaction | equation | compartment | EC | gene rule | PMID
rxn00602_c0: Methylmalonyl CoA CoA carbonylmutase | Succinyl-CoA -> L-methylmalonyl-CoA | cytosol_0 | 5.4.99.2 | (Parageobacillus_toebii_MAG_02__testmultiplegenomes.RAST.CDS.2029 or Parageobacillus_toebii_MAG_02__testmultiplegenomes.RAST.CDS.2028) or Parageobacillus_toebii_MAG_02__testmultiplegenomes.RAST.CDS.3416 or Parageobacillus_toebii_MAG_02__testmultiplegenomes.RAST.CDS.2027 | -
rxn01996_c0: Methylmalonyl CoA epimerase | L-methylmalonyl-CoA <-> D-methylmalonyl-CoA | cytosol_0 | 5.1.99.1 | Parageobacillus_toebii_MAG_02__testmultiplegenomes.RAST.CDS.2459 | -
rxn01355_c0: Propanoyl-CoA:carbon-dioxide ligase (ADP-forming) | ATP + Propionyl-CoA + H2CO3 -> ADP + Phosphate + H+ + D-methylmalonyl-CoA | cytosol_0 | 6.4.1.3 | Parageobacillus_toebii_MAG_02__testmultiplegenomes.RAST.CDS.2458 | -
rxn02933_c0: (2S,3S)-3-hydroxy-2-methylbutanoyl-CoA:NAD+ oxidoreductase | NAD + 2-methyl-3-hydroxy-butyryl-CoA <-> NADH + H+ + 2-Methylacetoacetyl-CoA | cytosol_0 | 1.1.1.178, 1.1.1.35 | Parageobacillus_toebii_MAG_02__testmultiplegenomes.RAST.CDS.1949 or Parageobacillus_toebii_MAG_02__testmultiplegenomes.RAST.CDS.2994 or Parageobacillus_toebii_MAG_02__testmultiplegenomes.RAST.CDS.603 or Parageobacillus_toebii_MAG_02__testmultiplegenomes.RAST.CDS.1542 | -
rxn00676_c0: acetyl CoA propanoyl CoA 2 C acetyltransferase | Acetyl-CoA + Propionyl-CoA <-> CoA + 2-Methylacetoacetyl-CoA | cytosol_0 | 2.3.1.16, 2.3.1.9 | (Parageobacillus_toebii_MAG_02__testmultiplegenomes.RAST.CDS.1349 or Parageobacillus_toebii_MAG_02__testmultiplegenomes.RAST.CDS.1948 or Parageobacillus_toebii_MAG_02__testmultiplegenomes.RAST.CDS.2995) or Parageobacillus_toebii_MAG_02__testmultiplegenomes.RAST.CDS.947 | -
rxn01925_c0: 2 methylpropanoyl CoA enzyme N6 dihydrolipoyllysine S 2 methylpropanoyltransferase | Dihydrolipoamide + Isobutyryl-CoA <-> CoA + S-(2-Methylpropionyl)-dihydrolipoamide | cytosol_0 | 2.3.1.168 | Parageobacillus_toebii_MAG_02__testmultiplegenomes.RAST.CDS.1909 | -
rxn07431_c0: rxn07431 | Lipoamide + 2-Methyl-1-hydroxypropyl-TPP <-> TPP + S-(2-Methylpropionyl)-dihydrolipoamide | cytosol_0 | 1.2.4.4 | (Parageobacillus_toebii_MAG_02__testmultiplegenomes.RAST.CDS.212 or Parageobacillus_toebii_MAG_02__testmultiplegenomes.RAST.CDS.1908) and (Parageobacillus_toebii_MAG_02__testmultiplegenomes.RAST.CDS.213 or Parageobacillus_toebii_MAG_02__testmultiplegenomes.RAST.CDS.1907) | -
rxn07434_c0: rxn07434 | TPP + H+ + 3MOP -> CO2 + 2-Methyl-1-hydroxybutyl-TPP | cytosol_0 | 1.2.4.4 | (Parageobacillus_toebii_MAG_02__testmultiplegenomes.RAST.CDS.1908 or Parageobacillus_toebii_MAG_02__testmultiplegenomes.RAST.CDS.212) and (Parageobacillus_toebii_MAG_02__testmultiplegenomes.RAST.CDS.1907 or Parageobacillus_toebii_MAG_02__testmultiplegenomes.RAST.CDS.213) | -
rxn07430_c0: rxn07430 | TPP + H+ + 3-Methyl-2-oxobutanoate -> CO2 + 2-Methyl-1-hydroxypropyl-TPP | cytosol_0 | 1.2.4.4 | (Parageobacillus_toebii_MAG_02__testmultiplegenomes.RAST.CDS.1907 or Parageobacillus_toebii_MAG_02__testmultiplegenomes.RAST.CDS.213) and (Parageobacillus_toebii_MAG_02__testmultiplegenomes.RAST.CDS.1908 or Parageobacillus_toebii_MAG_02__testmultiplegenomes.RAST.CDS.212) | -
rxn07432_c0: rxn07432 | TPP + H+ + 4MOP -> CO2 + 3-Methyl-1-hydroxybutyl-TPP | cytosol_0 | 1.2.4.4 | (Parageobacillus_toebii_MAG_02__testmultiplegenomes.RAST.CDS.1907 or Parageobacillus_toebii_MAG_02__testmultiplegenomes.RAST.CDS.213) and (Parageobacillus_toebii_MAG_02__testmultiplegenomes.RAST.CDS.1908 or Parageobacillus_toebii_MAG_02__testmultiplegenomes.RAST.CDS.212) | -
rxn01504_c0: S 3 Hydroxy 3 methylglutaryl CoA hydro lyase trans 3 methylglutaconyl CoA forming | HMG-CoA <-> H2O + 3-Methylglutaconyl-CoA | cytosol_0 | 4.2.1.18 | Parageobacillus_toebii_MAG_02__testmultiplegenomes.RAST.CDS.3175 | -
rxn01575_c0: L-Isoleucine:2-oxoglutarate aminotransferase | 2-Oxoglutarate + L-Isoleucine <-> L-Glutamate + 3MOP | cytosol_0 | 2.6.1.42 | Parageobacillus_toebii_MAG_02__testmultiplegenomes.RAST.CDS.2609 or Parageobacillus_toebii_MAG_02__testmultiplegenomes.RAST.CDS.801 | -
rxn00903_c0: L-Valine:2-oxoglutarate aminotransferase | 2-Oxoglutarate + L-Valine <-> L-Glutamate + 3-Methyl-2-oxobutanoate | cytosol_0 | 2.6.1.42, 2.6.1.6 | Parageobacillus_toebii_MAG_02__testmultiplegenomes.RAST.CDS.801 or Parageobacillus_toebii_MAG_02__testmultiplegenomes.RAST.CDS.2609 | -
rxn00806_c0: L-Leucine:2-oxoglutarate aminotransferase | 2-Oxoglutarate + L-Leucine <-> L-Glutamate + 4MOP | cytosol_0 | 2.6.1.42, 2.6.1.6, 2.6.1.67 | Parageobacillus_toebii_MAG_02__testmultiplegenomes.RAST.CDS.2609 or Parageobacillus_toebii_MAG_02__testmultiplegenomes.RAST.CDS.801 | -
rxn00804_c0: L-leucine:NAD+ oxidoreductase(deaminating) | H2O + NAD + L-Leucine <-> NADH + NH3 + H+ + 4MOP | cytosol_0 | 1.4.1.9 | Parageobacillus_toebii_MAG_02__testmultiplegenomes.RAST.CDS.1904 or Parageobacillus_toebii_MAG_02__testmultiplegenomes.RAST.CDS.2587 or Parageobacillus_toebii_MAG_02__testmultiplegenomes.RAST.CDS.214 | -
rxn01045_c0: L-Valine:NAD+ oxidoreductase(deaminating) | H2O + NAD + L-Valine <-> NADH + NH3 + H+ + 3-Methyl-2-oxobutanoate | cytosol_0 | 1.4.1.-, 1.4.1.23, 1.4.1.9 | Parageobacillus_toebii_MAG_02__testmultiplegenomes.RAST.CDS.1904 or Parageobacillus_toebii_MAG_02__testmultiplegenomes.RAST.CDS.2587 or Parageobacillus_toebii_MAG_02__testmultiplegenomes.RAST.CDS.214 | -
rxn02949_c0: (S)-3-Hydroxyisobutyryl-CoA hydro-lyase | H2O + Methacrylyl-CoA <-> (S)-3-Hydroxyisobutyryl-CoA | cytosol_0 | 4.2.1.17 | Parageobacillus_toebii_MAG_02__testmultiplegenomes.RAST.CDS.1843 or Parageobacillus_toebii_MAG_02__testmultiplegenomes.RAST.CDS.2515 or Parageobacillus_toebii_MAG_02__testmultiplegenomes.RAST.CDS.2991 or Parageobacillus_toebii_MAG_02__testmultiplegenomes.RAST.CDS.2992 | -
rxn02934_c0: (2S,3S)-3-Hydroxy-2-methylbutanoyl-CoA hydro-liase | 2-methyl-3-hydroxy-butyryl-CoA <-> H2O + Tiglyl-CoA | cytosol_0 | 4.2.1.17 | Parageobacillus_toebii_MAG_02__testmultiplegenomes.RAST.CDS.2992 or Parageobacillus_toebii_MAG_02__testmultiplegenomes.RAST.CDS.2515 or Parageobacillus_toebii_MAG_02__testmultiplegenomes.RAST.CDS.2991 or Parageobacillus_toebii_MAG_02__testmultiplegenomes.RAST.CDS.1843 | -
rxn02866_c0: 3-Methylbutanoyl-CoA:(acceptor) 2,3-oxidoreductase | FADH2 + Dimethylacryloyl-CoA -> FAD + H+ + Isovaleryl-CoA | cytosol_0 | 1.3.8.4, 1.3.99.10, 1.3.99.3 | Parageobacillus_toebii_MAG_02__testmultiplegenomes.RAST.CDS.2547 | -
rxn02889_c0: 3-Methylcrotonoyl-CoA:carbon-dioxide ligase (ADP-forming) | ATP + H2CO3 + Dimethylacryloyl-CoA -> ADP + Phosphate + H+ + 3-Methylglutaconyl-CoA | cytosol_0 | 6.4.1.4 | Parageobacillus_toebii_MAG_02__testmultiplegenomes.RAST.CDS.3174 | -